Glyoxylate Metabolism in an organism or community that the file does not name
Subsystem of SRR9220338.asm1 (Gibbons-Lab/2021_microbiome_course_data), a genome-scale metabolic model of an organism or community that the file does not name. It holds 6 reactions and 12 genes.
The model file names no subsystems; reactions are grouped by the subsystem or pathway that their identifiers have in BiGG, VMH, KEGG or MetaCyc, so a group may be only a fragment of its pathway.

- L 4 Hydroxyglutamate semialdehyde + H2O + NAD+ <-> L erythro 4 Hydroxyglutamate + 2 H+ + NADH in the cytosol. 4HGLSD (EC 1.2.1.88), encoded by k141_233_121.
- Dehydroglycine + H2O + H+ -> Glyoxylate + Ammonium in the cytosol. Dehydroglycine Hydratase, spontaneous (no gene).
- 2 Glyoxylate + H+ -> 2-Hydroxy-3-oxopropanoate + CO2 in the cytosol. Glyoxalate carboligase (EC 4.1.1.47), encoded by k141_127_3 or k141_237_7.
- Glyoxylate + H+ + NADH -> Glycolate + NAD+ in the cytosol. Glycolate dehydrogenase (NAD) (EC 1.1.1.26, 1.1.1.29, 1.1.1.79), encoded by k141_202_27 or k141_214_20 or k141_230_62 or k141_233_112 or (k141_64_44 and k141_64_45) or (k141_64_44 and k141_64_45 and k141_64_46).
- Glyoxylate + H+ + NADPH -> Glycolate + NADP+ in the cytosol. Glycolate dehydrogenase (NADP) (EC 1.1.1.79), encoded by k141_214_20 or k141_233_112.
- ATP + (R)-Glycerate -> 3-Phospho-D-glycerate + ADP + H+ in the cytosol. Glycerate kinase (EC 2.7.1.31), encoded by k141_202_26 or k141_237_1.